Alanine and Aspartate Metabolism in Acidaminococcus fermentans DSM 20731
Subsystem of Acidaminococcus fermentans DSM 20731 (cgj-tang/MAMBO_MCMC_run), a genome-scale metabolic model of Acidaminococcus fermentans DSM 20731. It holds 9 reactions and 12 genes.
The model file names no subsystems; reactions are grouped by the subsystem or pathway that their identifiers have in BiGG, VMH, KEGG or MetaCyc, so a group may be only a fragment of its pathway.

1. alanine racemase, EC 5.1.1.1
   L-alanine ⇌ D-alanine  (cytosol)
   Genes: 591001.3.peg.1443 [g76]

2. D-alanine--D-alanine ligase (EC 6.3.2.4)
   2 D-alanine + ATP → ADP + D-Alanyl-D-alanine + H+ + phosphate  (cytosol)
   Genes: Unknown [g11]

3. N-Acetyl-L-aspartate amidohydrolase, EC 3.5.1.15
   N-acetyl-L-aspartate(2-) + H2O → acetate + L-aspartate(1-)  (cytosol)
   Genes: g.2555.peg.986 [g367]

4. argininosuccinate synthase, reversible, EC 6.3.4.5
   L-aspartate(1-) + ATP + L-citrulline ⇌ AMP + N(omega)-(L-Arginino)succinate + H+ + Diphosphate  (cytosol)
   Genes: 591001.3.peg.626 [g91]

5. asparagine synthetase, EC 6.3.1.1
   L-aspartate(1-) + ATP + Ammonium → AMP + L-asparagine + H+ + Diphosphate  (cytosol)
   Genes: Unknown [g11]

6. L-Asparagine amidohydrolase Alanine and aspartate metabolism / Cyanoamino acid metabolism / Nitrogen metabolism EC:3.5.1.1 EC:3.5.1.38
   L-asparagine + H2O → L-aspartate(1-) + Ammonium  (cytosol)
   Genes: 591001.3.peg.2086 [g624]

7. L-aspartate oxidase, EC 1.4.3.16
   L-aspartate(1-) + H2O + O2 → Hydrogen peroxide + Ammonium + Oxaloacetate  (cytosol)
   Genes: g.2555.peg.2052 [g96]

8. aspartate transaminase, EC 2.6.1.1
   2-Oxoglutarate + L-aspartate(1-) ⇌ L-glutamate(1-) + Oxaloacetate  (cytosol)
   Genes: 591001.3.peg.180 [g98] or 591001.3.peg.1845 [g99] or 591001.3.peg.509 [g100] or 591001.3.peg.511 [g101] or 591001.3.peg.743 [g102]

9. L-aspartase, EC 4.3.1.1
   L-aspartate(1-) → Fumarate + Ammonium  (cytosol)
   Genes: 591001.3.peg.1167 [g95]

Genes: Unknown, 591001.3.peg.1443, 591001.3.peg.626, g.2555.peg.2052, 591001.3.peg.1167, 591001.3.peg.180, 591001.3.peg.1845, 591001.3.peg.509, 591001.3.peg.511, 591001.3.peg.743, g.2555.peg.986, 591001.3.peg.2086